Cardiolipin Biosynthesis CL(14:1(9Z)/14:1(11Z)/22:0/22:1(11Z)) (SMP0009664, PW010522)

Organism: Saccharomyces cerevisiae
Category: Metabolic

Reactions
1. Hydrogen Ion + Glycerone phosphate + NADPH => NADP + Glycerol 3-phosphate
2. (2E)-Hexadecenoyl-CoA + Glycerol 3-phosphate => Coenzyme A + 1-palmitoylglycerol 3-phosphate; catalysed by Glycerol-3-phosphate O-acyltransferase (GPT2, SCT1)
3. Palmityl-CoA + 1-palmitoylglycerol 3-phosphate => Coenzyme A + PA(14:1(9Z)/14:1(11Z)); catalysed by oleoyl-CoA: lysophosphatidate acyltransferase (LOA1, ALE1, TGL4, SLC1, TGL5)
4. Transport: PA(14:1(9Z)/14:1(11Z)) [Endoplasmic Reticulum] => PA(14:1(9Z)/14:1(11Z)) [Mitochondrial Outer Membrane]; transporter: ERMES COMPLEX (MMM1, MDM12, MDM10, MDM34)
5. Transport: PA(14:1(9Z)/14:1(11Z)) [Mitochondrial Outer Membrane] => PA(14:1(9Z)/14:1(11Z)) [Inner Membrane]; transporter: Ups1/Mdm35p heterodimer (UPS1, MDM35)
6. Cytidine triphosphate + Hydrogen Ion + PA(14:1(9Z)/14:1(11Z)) => CDP-DG(14:1(9Z)/14:1(11Z)) + Pyrophosphate; catalysed by Phosphatidate cytidylyltransferase (CDS1, TAM41); EC 2.7.7.41
7. CDP-DG(14:1(9Z)/14:1(11Z)) + Glycerol 3-phosphate => Cytidine monophosphate + PGP(16:0/16:0) + Hydrogen Ion; catalysed by CDP-diacylglycerol--glycerol-3-phosphate 3-phosphatidyltransferase (PGS1); EC 2.7.8.5
8. Water + PGP(16:0/16:0) => PG(16:0/16:0) + Phosphate; catalysed by Phosphatidylglycerophosphatase GEP4, mitochondrial (GEP4); EC 3.1.3.27
9. PG(16:0/16:0) + CDP-DG(16:0/16:0) => Cytidine monophosphate + CL(14:1(9Z)/14:1(11Z)/22:0/22:1(11Z)) + Hydrogen Ion; catalysed by Cardiolipin synthase (CMP-forming) (CRD1); EC 2.7.8.41
10. CL(14:1(9Z)/14:1(11Z)/22:0/22:1(11Z)) => CL(14:1(9Z)/14:1(11Z)/22:0/22:1(11Z)) (the change is not specified)
11. CL(14:1(9Z)/14:1(11Z)/22:0/22:1(11Z)) => 1-MLCL(0:0/16:0/16:0/16:0); catalysed by lipase Cldp1 (CENPK1137D_3078)
12. 1-MLCL(0:0/16:0/16:0/16:0) => 2-MLCL(16:0/16:0/16:0/0:0)
13. 2-MLCL(16:0/16:0/16:0/0:0) => 2-MLCL(16:0/16:0/16:0/0:0) (the change is not specified)
14. 2-MLCL(16:0/16:0/16:0/0:0) => CL(14:1(9Z)/14:1(11Z)/22:0/22:1(11Z)); catalysed by transacylase Taz1p (CENPK1137D_1833)

Proteins
Glycerol-3-phosphate O-acyltransferase 2 (GPT2, P36148); Glycerol-3-phosphate O-acyltransferase 1 (SCT1, P32784); acyl-CoA:lyso-phospholipid acyltransferase (ALE1, Q08548); Probable 1-acyl-sn-glycerol-3-phosphate acyltransferase (SLC1, P33333); Lipase 4 (TGL4, P36165); Lysophosphatidic acid:oleoyl-CoA acyltransferase 1 (LOA1, Q06508); Lipase 5 (TGL5, Q12043); CDP-diacylglycerol--glycerol-3-phosphate 3-phosphatidyltransferase (PGS1, P25578); Phosphatidate cytidylyltransferase, mitochondrial (TAM41, P53230); Phosphatidylglycerophosphatase GEP4, mitochondrial (GEP4, P38812); Protein UPS1, mitochondrial (UPS1, Q05776); Mitochondrial distribution and morphology protein 34 (MDM34, P53083); Phosphatidate cytidylyltransferase (CDS1, P38221); Mitochondrial distribution and morphology protein 35 (MDM35, O60200); Maintenance of mitochondrial morphology protein 1 (MMM1, P41800); Mitochondrial distribution and morphology protein 10 (MDM10, P18409); Mitochondrial distribution and morphology protein 12 (MDM12, Q92328); Cardiolipin synthase (CMP-forming) (CRD1, Q07560); lipase Cldp1 (CENPK1137D_3078, N1P9W4); transacylase Taz1p (CENPK1137D_1833, N1NWI7)

Metabolites
(2E)-Hexadecenoyl-CoA; 1-MLCL(0:0/16:0/16:0/16:0); 1-palmitoylglycerol 3-phosphate; 2-MLCL(16:0/16:0/16:0/0:0); CDP-DG(14:1(9Z)/14:1(11Z)); CDP-DG(16:0/16:0); CL(14:1(9Z)/14:1(11Z)/22:0/22:1(11Z)); Coenzyme A; Cytidine monophosphate; Cytidine triphosphate; Glycerol 3-phosphate; Glycerone phosphate; Hydrogen Ion; NADP; NADPH; PA(14:1(9Z)/14:1(11Z)); PG(16:0/16:0); PGP(16:0/16:0); Palmityl-CoA; Phosphate; Pyrophosphate; Water

Summary
The biosynthesis of cardiolipin (CL) begins in the endoplasmic reticulum. Glycerone phosphate interacts with an NADPH resulting in the release of NADP and glycerol 3-phosphate. Glycerol 3-phosphate reacts with glycerol-3-phosphate O-acyltransferase resulting in the release of 1-acyl-sn-glycerol 3-phosphate (lysophosphatidic acid or LysoPA). The resulting compound reacts with an acyl-CoA via lysophosphatidate acyltransferase, resulting in the release of a phosphatidic acid (PA or 1,2-diacyl-sn-glycerol 3-phosphate). Phosphatidic acid is transported to the mitochondrial outer membrane. Once in, it gets transported into the mitochondrial inner membrane. The phosphatidic acid reacts with cytidine triphosphate through a phosphatidate cytidyltransferase resulting in the release of a CDP-diacylglycerol (CDP-DG). The resulting compound reacts with a glycerol 3-phosphate through a CDP-diacylglycerol-glycerol-3-phosphate 3-phosphatidyltransferase resulting in the release of cytidine monophosphate and phosphatidylglycerophosphate (PGP). PGP reacts with phosphatidylglycerophosphatase GEP4 resulting in the release of phosphatidylglycerol (PG). PG reacts with a CDP-DG through a cardiolipin synthase resulting in the release of CL and cytidine monophosphate. Cardiolipin remodelling begins with the removal of an acyl chain to form 1-monolysocardiolipin (1-MLCL) via the lipase Cld1p. This is followed by the enzyme Taz1p transferring an acyl chain from a phospholipid (e.g. phosphatidylcholine) to reform cardiolipin.